D-Alanine metabolism in an organism or community that the file does not name
Subsystem of KG1 (YunliEricHsieh/IMIC), a genome-scale metabolic model of an organism or community that the file does not name. It holds 3 reactions and 3 genes.
The model file names no subsystems; reactions are grouped by the subsystem or pathway that their identifiers have in BiGG, VMH, KEGG or MetaCyc, so a group may be only a fragment of its pathway.

1. alanine racemase, EC 5.1.1.1
   L-Alanine <=> D-Alanine  (cytosol)
   Genes: gene-HLX43_07455
   Rhea 20252; KEGG R00401; MetaNetX MNXR95693

2. D-Alanine:2-oxoglutarate aminotransferase, EC 2.6.1.21
   2-Oxoglutarate + D-Alanine <=> Pyruvate + D-Glutamate  (cytosol)
   Genes: gene-HLX43_15335
   Rhea 15872; KEGG R01148; MetaNetX MNXR95696

3. D-AlanineD-Alanine ligase (ADP-forming), EC 6.3.2.4
   ATP + 2 D-Alanine => ADP + Phosphate + H+ + Ala-Ala  (cytosol)
   Genes: gene-HLX43_00710
   Rhea 11227; KEGG R01150; MetaNetX MNXR95678